A KEGG organism pathway
Organism: Aggregatibacter actinomycetemcomitans HK1651 (Prokaryotes > Bacteria > other Gammaproteobacteria > Aggregatibacter)
Derived from the reference map by orthology, which does not show that the pathway is active here.

## Reactions
  Acetyl-CoA <=> Acetoacetyl-CoA. 2 Acetyl-CoA <=> CoA + Acetoacetyl-CoA (R00238, EC 2.3.1.9). Catalysed by acetyl-CoA C-acetyltransferase: CF65_00377.
  Acetoacetyl-CoA <=> Acetoacetate. Acetoacetyl-CoA + Acetate <=> Acetoacetate + Acetyl-CoA (R01359, EC 2.8.3.8). Catalysed by acetate CoA/acetoacetate CoA-transferase alpha subunit: CF65_00372; acetate CoA/acetoacetate CoA-transferase beta subunit: CF65_00373.
  Succinate <=> Fumarate. Quinone + Succinate <=> Hydroquinone + Fumarate (R02164, EC 1.3.5.1). Catalysed by succinate dehydrogenase flavoprotein subunit: CF65_00804; succinate dehydrogenase iron-sulfur subunit: CF65_00805; succinate dehydrogenase subunit C: CF65_00806; succinate dehydrogenase subunit D: CF65_00807.
  Pyruvate => Acetyl-CoA. Acetyl-CoA + Formate <=> CoA + Pyruvate (R00212, EC 2.3.1.54). Catalysed by formate C-acetyltransferase: CF65_02983.
  Pyruvate => (S)-2-Acetolactate. (S)-2-Acetolactate + CO2 <=> 2 Pyruvate (R00226, EC 2.2.1.6). Catalysed by acetolactate synthase I/II/III large subunit: CF65_01428.
  Butanal => Butanoyl-CoA. Butanal + CoA + NAD+ <=> Butanoyl-CoA + NADH + H+ (R01172, EC 1.2.1.10). Catalysed by acetaldehyde dehydrogenase / alcohol dehydrogenase: CF65_02784.
  Butanoyl-CoA <=> Butanoic acid. Butanoyl-CoA + Acetate <=> Butanoic acid + Acetyl-CoA (R01179, EC 2.8.3.8). Catalysed by acetate CoA/acetoacetate CoA-transferase alpha subunit: CF65_00372; acetate CoA/acetoacetate CoA-transferase beta subunit: CF65_00373.
  Glutaconyl-1-CoA => Crotonoyl-CoA. Glutaconyl-1-CoA <=> Crotonoyl-CoA + CO2 (R03028, EC 1.3.8.6, 7.2.4.5). Catalysed by carboxybiotin decarboxylase: CF65_02196.

The pathway described above: Butanoate metabolism - Aggregatibacter actinomycetemcomitans HK1651
KEGG pathway aah00650
Class: Metabolism > Carbohydrate metabolism
